One subsystem of 33035.0 (lanl/friendlyNets), a genome-scale metabolic model of Blautia producta: 9 reactions and 7 genes.
The model file names no subsystems; reactions are grouped by the subsystem or pathway that their identifiers have in BiGG, VMH, KEGG or MetaCyc, so a group may be only a fragment of its pathway.

reaction | equation | compartment | EC | gene rule | PMID
ATP:4-amino-5-hydroxymethyl-2-methylpyrimidine 5-phosphotransferase | Toxopyrimidine + ATP => 4-Amino-5-phosphomethyl-2-methylpyrimidine + ADP + H+ | cytosol | 2.7.1.49 | WP_029469272.1 | -
ATP:4-amino-2-methyl-5-phosphomethylpyrimidine phosphotransferase | ATP + H+ + 4-Amino-5-phosphomethyl-2-methylpyrimidine => ADP + 4-Amino-2-methyl-5-diphosphomethylpyrimidine | cytosol | 2.7.4.7 | WP_029469272.1 | -
2-methyl-4-amino-5-hydroxymethylpyrimidine-diphosphate:4-methyl-5-(2-phosphoethyl)-thiazole 2-methyl-4-aminopyridine-5-methenyltransferase | 4-Methyl-5--2-phosphoethyl-thiazole + 4-Amino-2-methyl-5-diphosphomethylpyrimidine => Thiamine phosphate + PPi | cytosol | 2.5.1.3 | WP_130181557.1 | -
thiamine-phosphate diphosphorylase | 2 H+ + 4-Amino-2-methyl-5-diphosphomethylpyrimidine + 2-(2-Carboxy-4-methylthiazol-5-yl)ethyl phosphate => CO2 + PPi + Thiamine phosphate | cytosol | 2.5.1.3 | WP_130181557.1 | -
thiC (gene name) | S-Adenosyl-L-methionine + AIR <=> CO + Formate + L-Methionine + H+ + 4-Amino-5-phosphomethyl-2-methylpyrimidine + 5'-Deoxyadenosine | cytosol | 4.1.99.17 | WP_130180159.1 | -
ATP:thiamine diphosphotransferase | Thiamin + ATP => TPP + AMP + H+ | cytosol | 2.7.6.2 | WP_018598419.1 | -
1-Deoxy-D-xylulose-5-phosphate pyruvate-lyase (carboxylating) | Pyruvate + H+ + Glyceraldehyde3-phosphate => CO2 + 1-deoxy-D-xylulose5-phosphate | cytosol | 2.2.1.7 | WP_130182307.1 | -
ATP:4-methyl-5-(2-hydroxyethyl)-thiazole 2-phosphotransferase | 4-Methyl-5--2-hydroxyethyl-thiazole + ATP => ADP + H+ + 4-Methyl-5--2-phosphoethyl-thiazole | cytosol | 2.7.1.50 | WP_130181556.1 | -
2-(2-carboxy-4-methylthiazol-5-yl)ethyl phosphate isomerase | (2R,5Z)-4-methyl-5-[2-(phosphonatooxy)ethylidene]-2,5-dihydro-1,3-thiazole-2-carboxylate => 2-(2-Carboxy-4-methylthiazol-5-yl)ethyl phosphate | cytosol | 5.3.99.10 | WP_130182969.1 | -

Subsystem: Thiamine metabolism